Sphingolipid metabolism in Francisella tularensis subsp. holarctica
Subsystem of 119857.297 (emmamglass/PATHGENN), a genome-scale metabolic model of Francisella tularensis subsp. holarctica. It holds 4 reactions and 3 genes.
The model file names no subsystems; reactions are grouped by the subsystem or pathway that their identifiers have in BiGG, VMH, KEGG or MetaCyc, so a group may be only a fragment of its pathway.
Gene identifiers with a prefix, such as ftl:FTL_1728, appear to be sequence matches in KEGG and can belong to other species.

1. 3-sn-phosphatidate phosphohydrolase, EC 3.1.3.-, 3.1.3.4
   Sphingosine 1-phosphate + H2O => Sphingoid + Phosphate  (cytosol)
   Genes: ftl:FTL_1728

2. Sphingoid Base-Phosphate Phosphatase (Sphinganine 1-Phosphatase), Endoplasmic Reticulum, EC 3.1.3.-, 3.1.3.4
   Sphinganine 1-phosphate + H2O => Sphinganine + Phosphate  (cytosol)
   Genes: ftl:FTL_1728

3. 3-sn-phosphatidate phosphohydrolase, EC 3.1.3.-, 3.1.3.4
   Ceramide phosphate + H2O <=> Ceramide + Phosphate  (cytosol)
   Genes: ftl:FTL_1728

4. Sulfatide sulfohydrolase, EC 3.1.6.1, 3.1.6.8
   Sulfatide + H2O <=> Cerebroside + Sulfate + H+  (cytosol)
   Genes: gms:SOIL9_64410 or vir:X953_15095